Vitamin B2 metabolism in Escherichia coli 8 0586
Subsystem of AGORA2 Escherichia coli 8 0586, a genome-scale metabolic model of Escherichia coli 8 0586, version 2.01. It holds 15 reactions and 20 genes.

1. 3,4-Dihydroxy-2-butanone-4-phosphate synthase (DB4PS), EC 4.1.99.12
   D-ribulose 5-phosphate(2-) => 3,4-dihydroxy-2-butanone 4-phosphate + Formate + H+  (cytosol)
   Genes: 1005461.3.4090_6.peg

2. riboflavin synthase (RBFSa), EC 2.5.1.9
   4-(1-D-Ribitylamino)-5-aminouracil + 3,4-dihydroxy-2-butanone 4-phosphate => 6,7-Dimethyl-8-(1-D-ribityl)lumazine + 2 H2O + phosphate  (cytosol)
   Genes: 1005461.3.723_8.peg

3. riboflavin synthase (RBFSb), EC 2.5.1.9
   2 6,7-Dimethyl-8-(1-D-ribityl)lumazine => 4-(1-D-Ribitylamino)-5-aminouracil + Riboflavin  (cytosol)
   Genes: 1005461.3.2360_10.peg

4. Riboflavin Kinase (RBFK), EC 2.7.1.26
   ATP + Riboflavin => ADP + FMN + H+  (cytosol)
   Genes: 1005461.3.264_19_17.peg

5. Acid Phosphatase (FMN) (ACP1_FMN_), EC 3.1.3.2
   FMN + H2O => phosphate + Riboflavin  (cytosol)
   Genes: WP_000985542.1 or WP_000114286.1

6. FMN Adenylyltransferase (FMNAT), EC 2.7.7.2
   ATP + FMN + H+ => FAD + Diphosphate  (cytosol)
   Genes: 1005461.3.264_19_17.peg

7. FMN reductase (FMNRx), EC 1.5.1.29
   FMN + H+ + NADH => Reduced FMN + NAD+  (cytosol)
   Genes: BD70_RS06585 or WP_001028088.1

8. diaminohydroxyphosphoribosylaminopryrimidine deaminase (25drapp) (DHPPDA2), EC 3.5.4.26
   2,5-Diamino-6-(ribosylamino)-4-(3H)-pyrimidinone 5-phosphate + H2O + H+ => 5-Amino-6-(5-phosphoribosylamino)uracil + Ammonium  (cytosol)
   Genes: 1005461.3.722_2_5.peg

9. 5-amino-6-(5-phosphoribosylamino)uracil reductase (APRAUR), EC 1.1.1.193
   5-Amino-6-(5-phosphoribosylamino)uracil + H+ + NADPH => 5-Amino-6-(5-phosphoribitylamino)uracil + NADP+  (cytosol)
   Genes: 1005461.3.722_2_5.peg

10. pyrimidine phosphatase (PMDPHT), EC 3.1.3.-
   5-Amino-6-(5-phosphoribitylamino)uracil + H2O => 4-(1-D-Ribitylamino)-5-aminouracil + phosphate  (cytosol)
   Genes: WP_001302045.1

11. Ferroxidase (FERO), EC 1.16.3.1
   4 Fe2+ + 4 H+ + O2 => 4 Fe3+ + 2 H2O  (cytosol)
   Genes: BD70_RS06195

12. GTP cyclohydrolase II (GTPCII), EC 3.5.4.25
   GTP + 3 H2O => 2,5-Diamino-6-hydroxy-4-(5-phosphoribosylamino)-pyrimidine + Formate + 2 H+ + Diphosphate  (cytosol)
   Genes: 1005461.3.1957.peg

13. diaminohydroxyphosphoribosylaminopyrimidine deaminase (DHPPDA), EC 3.5.4.26
   2,5-Diamino-6-hydroxy-4-(5-phosphoribosylamino)-pyrimidine + H2O + H+ => 5-Amino-6-(5-phosphoribosylamino)uracil + Ammonium  (cytosol)
   Genes: (BD70_RS03840 and BD70_RS03840) or (WP_010917852.1 or BD70_RS21250)

14. GTP diphosphokinase (GTPDPK), EC 2.7.6.5
   ATP + GTP => AMP + Guanosine 3-diphosphate 5-triphosphate + H+  (cytosol)
   Genes: BD70_RS20640 or BD70_RS25325 or WP_000226815.1

15. 5-Nucleotidase (dTMP) (NTD5_a), EC 3.1.3.35, 3.1.3.5, 3.1.3.89
   H2O + NMN => phosphate + N-Ribosylnicotinamide  (cytosol)
   Genes: BD70_RS04175 or BD70_RS27995